A KEGG organism pathway
Organism: Klebsiella sp. MPUS7 (Prokaryotes > Bacteria > Enterobacteria > Klebsiella)
The steps and any description are KEGG's general ones. This genome's genes are matched to them by orthology.
Only part of this genome's gene assignments is listed here.

[Interactions and regulation (reference wiring, genes placed by orthology)]
Key: -> activation, -| inhibition, => induced expression, =| repressed expression, --- binding, -+- dissociation, ..> indirect effect, -/- lost interaction, ... state change.
Cobamide coenzyme -> scpA
Cobamide coenzyme --- meaB
meaB --- scpA

[Genes]
metH (GUC22_25555): 5-methyltetrahydrofolate--homocysteine methyltransferase [K00548; EC 2.1.1.13]
scpA (GUC22_03910): methylmalonyl-CoA mutase [K01847; EC 5.4.99.2]
meaB (GUC22_03905): GTPase [K07588; EC 3.6.5.-]

The pathway described above: Cobalamin transport and metabolism - Klebsiella sp. MPUS7
KEGG pathway klp04980
Class: Organismal Systems > Digestive system
